Pathway: Nucleotide excision repair - Mycoplasmopsis bovis HB0801
KEGG pathway mbi03420
Organism: Mycoplasmopsis bovis HB0801 (Prokaryotes > Bacteria > Mycoplasmatota > Mycoplasmopsis)
Derived from the reference map by orthology, which does not show that the pathway is active here.
Class: Genetic Information Processing > Replication and repair

Genes:
- uvrA (Mbov_0411): excinuclease ABC subunit A [K03701]
- uvrB (Mbov_0412): excinuclease ABC subunit B [K03702]
- uvrC (Mbov_0577): excinuclease ABC subunit C [K03703]
- uvrD (Mbov_0502): ATP-dependent DNA helicase [K03657; EC 5.6.2.4]
- Mbov_0520: DNA ligase [K01972; EC 6.5.1.2]
